pyruvate fermentation to butanol II (engineered) in an organism or community that the file does not name
Subsystem of miBC2022_Pumilibacter_muris_CLA_AA_M08-draft (thh32/MiMiC2), a genome-scale metabolic model of an organism or community that the file does not name. It holds 4 reactions and 3 genes.

- H+ + NADH + Crotonyl-CoA => NAD + Butyryl-CoA in the cytosol. Butanoyl-CoA:(acceptor) 2,3-oxidoreductase (EC 1.3.1.44), encoded by NODE_3_length_264418_cov_367.729160_243712_244857.
- NAD + CoA + Butanal <=> H+ + NADH + Butyryl-CoA in the cytosol. butanal:NAD+ oxidoreductase (CoA-acylating) (EC 1.2.1.57), encoded by NODE_4_length_220726_cov_371.739609_109329_111899 or NODE_5_length_212698_cov_356.816241_152244_150949.
- CoA + NADP + Butanal <=> H+ + NADPH + Butyryl-CoA in the cytosol. butanal:NADP+ oxidoreductase (CoA-acylating) (EC 1.2.1.57), encoded by NODE_4_length_220726_cov_371.739609_109329_111899.
- H+ + NADH + (2E)-Hexenoyl-CoA => NAD + Hexanoyl-CoA in the cytosol. trans-2-hexenoyl-CoA  reductase (NAD+) (EC 1.3.1.44), encoded by NODE_3_length_264418_cov_367.729160_243712_244857.